One subsystem of 1196160.3 (emmamglass/PATHGENN), a genome-scale metabolic model of Listeria monocytogenes serotype 4b str. 81-0592: 15 reactions and 13 genes.
The model file names no subsystems; reactions are grouped by the subsystem or pathway that their identifiers have in BiGG, VMH, KEGG or MetaCyc, so a group may be only a fragment of its pathway.
Identifiers like lmo:lmo0885 are KEGG genes, often of other species, which seem to stand in for this genome's matching genes.

- apo-ACP + CoA <-> ACP + Adenosine 3-5-bisphosphate in the cytosol. CoA:apo-[acyl-carrier-protein] pantetheinephosphotransferase (EC 2.7.8.-, 2.7.8.7), encoded by lmo:lmo0885.
- 2 Pyruvate + H+ -> ALCTT + CO2 in the cytosol. Acetolactate Synthase (EC 2.2.1.6), encoded by lmf:LMOf2365_2030 or lmf:LMOf2365_2007 or lmo:lmo1985.
- NADPH + H+ + ALCTT <-> 2,3-Dihydroxy-isovalerate + NADP in the cytosol. 2,3-Dihydroxy-3-Methylbutanoate:Nadp+ Oxidoreductase (Isomerizing) (EC 1.1.1.86), encoded by lmf:LMOf2365_2009.
- 2,3-Dihydroxy-isovalerate -> H2O + 3-Methyl-2-oxobutanoate in the cytosol. 2,3-Dihydroxy-3-methylbutanoate hydro-lyase (EC 4.2.1.9), encoded by lmf:LMOf2365_2006.
- H2O + 3-Methyl-2-oxobutanoate + 5-10-Methylenetetrahydrofolate <-> Tetrahydrofolate + 2-Dehydropantoate in the cytosol. 3-CH3-2-OXOBUTANOATE-OH-CH3-XFER-RXN (EC 2.1.2.11), encoded by lmf:LMOf2365_1931.
- Pantoate + NADP <-> 2-Dehydropantoate + NADPH + H+ in the cytosol. (R)-Pantoate:NADP+ 2-oxidoreductase (EC 1.1.1.169), encoded by lmf:LMOf2365_2077.
- Pantetheine + ATP <-> Phosphopantetheine + ADP + H+ in the cytosol. ATP:pantothenate 4'-phosphotransferase (EC 2.7.1.33, 2.7.1.34), encoded by lmo:lmo0922 or lmf:LMOf2365_0232.
- Phosphopantetheine + ATP -> Dephospho-CoA + PPi in the cytosol. Pantetheine-Phosphate Adenylyltransferase (EC 2.7.7.3), encoded by lmf:LMOf2365_2083.
- ATP + Dephospho-CoA -> ADP + CoA + H+ in the cytosol. Dephospho-Coa Kinase (EC 2.7.1.24), encoded by lmf:LMOf2365_1585.
- N-Pantothenoylcysteine + ATP <-> (R)-4'-Phosphopantothenoyl-L-cysteine + ADP + H+ in the cytosol. ATP:pantothenate 4'-phosphotransferase (EC 2.7.1.33), encoded by lmo:lmo0922 or lmf:LMOf2365_0232.
- (R)-4'-Phosphopantothenoyl-L-cysteine + H+ -> CO2 + Phosphopantetheine in the cytosol. N-[(R)-4'-Phosphopantothenoyl]-L-cysteine carboxy-lyase (EC 4.1.1.36), encoded by lmf:LMOf2365_1853.
- H2O [cytosol] + ATP [cytosol] + PAN [extracellular] -> ADP [cytosol] + Phosphate [cytosol] + H+ [cytosol] + PAN [cytosol]. ATP:pantothenate 4-phosphotransferase, no gene assigned.
- PAN + ATP <-> 4-phosphopantothenate + ADP + H+ in the cytosol. ATP:pantothenate 4'-phosphotransferase (EC 2.7.1.33), encoded by lmo:lmo0922 or lmf:LMOf2365_0232.
- 4-phosphopantothenate + CTP + L-Cysteine -> PPi + CMP + 2 H+ + (R)-4'-Phosphopantothenoyl-L-cysteine in the cytosol. (R)-4'-Phosphopantothenate:L-Cysteine Ligase (EC 6.3.2.5), encoded by lmf:LMOf2365_1853.
- H2O + PAN -> beta-Alanine + Pantoate in the cytosol. Pantothenate amidohydrolase (EC 3.5.1.22), no gene assigned.

Genes: lmf:LMOf2365_2077, lmf:LMOf2365_2083, lmo:lmo0885, lmf:LMOf2365_2030, lmf:LMOf2365_2007, lmo:lmo1985, lmo:lmo0922, lmf:LMOf2365_0232, lmf:LMOf2365_2009, lmf:LMOf2365_1853, lmf:LMOf2365_1585, lmf:LMOf2365_1931, lmf:LMOf2365_2006

Subsystem: Pantothenate and CoA biosynthesis